EMBL GEMs Anaerococcus obesiensis ph10: Glyoxylate Metabolism
Organism: Anaerococcus obesiensis ph10
3 reactions and 2 genes.
The model file names no subsystems; reactions are grouped by the subsystem or pathway that their identifiers have in BiGG, VMH, KEGG or MetaCyc, so a group may be only a fragment of its pathway.

1. Glycerate kinase (GLYCK), EC 2.7.1.31
   ATP + (R)-Glycerate -> 3-Phospho-D-glycerate + ADP + H+  (cytosol)
   Genes: WP_019118875.1

2. Glycolate dehydrogenase (NAD) (GLYCLTDx), EC 1.1.1.79
   Glyoxylate + H+ + Nicotinamide adenine dinucleotide - reduced -> Glycolate + Nicotinamide adenine dinucleotide  (cytosol)
   Genes: WP_019118996.1

3. Glycolate dehydrogenase (NADP) (GLYCLTDy), EC 1.1.1.79
   Glyoxylate + H+ + Nicotinamide adenine dinucleotide phosphate - reduced -> Glycolate + Nicotinamide adenine dinucleotide phosphate  (cytosol)
   Genes: WP_019118996.1

Genes: WP_019118875.1, WP_019118996.1